Eubacterium rectale (franciscozorrilla/Chalmers-iGEM2018): Alanine, aspartate and glutamate metabolism
Organism: an organism or community that the file does not name
8 reactions.

reaction | equation | compartment | EC | gene rule | PMID
r3: L-aspartate:ammonia ligase (AMP-forming) | L-Aspartate + ATP + Ammonium → AMP + L-Asparagine + H+ + Diphosphate | c_ere | 6.3.1.1 | - | -
r6: argininosuccinate synthase, reversible | L-Aspartate + ATP + L-Citrulline → AMP + N(omega)-(L-Arginino)succinate + H+ + Diphosphate | c_ere | 6.3.4.5 | - | -
r393: L-aspartate:ammonia ligase (AMP-forming) | L-Aspartate + ATP + Ammonium → AMP + L-Asparagine + Diphosphate | c_ere | 6.3.1.1, 6.3.5.4 | - | -
r4: L-Alanine:2-oxoglutarate aminotransferase | 2-Oxoglutarate + L-Alanine ⇌ L-Glutamate + Pyruvate | c_ere | 2.6.1.2 | - | -
r5: L-Aspartate:2-oxoglutarate aminotransferase | 2-Oxoglutarate + L-Aspartate ⇌ L-Glutamate + Oxaloacetate | c_ere | 2.6.1.1 | - | -
r387: L-Glutamate:NADP+ oxidoreductase (transaminating) | 2 L-Glutamate + NADP+ → 2-Oxoglutarate + L-Glutamine + H+ + NADPH | c_ere | 1.4.1.13 | - | -
r390: L-Glutamate:ammonia ligase (ADP-forming) | ATP + L-Glutamate + Ammonium → ADP + L-Glutamine + Phosphate | c_ere | 6.3.1.2 | - | -
r7: L-alanine:NAD+ oxidoreductase | NADH + Ammonium + Pyruvate → L-Alanine + H2O + NAD+ | c_ere | 2.6.1.2 | - | -